# Metabolic pathways - Streptomyces malaysiensis subsp. malaysiensis DSM 4137 (part 3 of 10)
KEGG pathway smal01100
Organism: Streptomyces malaysiensis subsp. malaysiensis DSM 4137 (Prokaryotes > Bacteria > Actinomycetota > Streptomyces)
Derived from the reference map by orthology, which does not show that the pathway is active here.

[Adenine ribonucleotide degradation, AMP => Urate (module M00958, complete in this genome)]
Step 6: Hypoxanthine <=> Xanthine. Hypoxanthine + NAD+ + H2O <=> Xanthine + NADH + H+ (R01768, EC 1.17.1.4). Catalysed by xanthine dehydrogenase YagR molybdenum-binding subunit: SMALA_0098, SMALA_0183, SMALA_1584, SMALA_2421, SMALA_7304, SMALA_7516, SMALA_8383; xanthine dehydrogenase YagS FAD-binding subunit: SMALA_0097, SMALA_0184, SMALA_1583, SMALA_2422, SMALA_7305, SMALA_7517, SMALA_8384; xanthine dehydrogenase YagT iron-sulfur-binding subunit: SMALA_0096, SMALA_0185, SMALA_1582, SMALA_2423, SMALA_7306, SMALA_7518, SMALA_8385.
Step 7: Xanthine <=> Urate. Xanthine + NAD+ + H2O <=> Urate + NADH + H+ (R02103, EC 1.17.1.4). Catalysed by xanthine dehydrogenase YagR molybdenum-binding subunit: SMALA_0098, SMALA_0183, SMALA_1584, SMALA_2421, SMALA_7304, SMALA_7516, SMALA_8383; xanthine dehydrogenase YagS FAD-binding subunit: SMALA_0097, SMALA_0184, SMALA_1583, SMALA_2422, SMALA_7305, SMALA_7517, SMALA_8384; xanthine dehydrogenase YagT iron-sulfur-binding subunit: SMALA_0096, SMALA_0185, SMALA_1582, SMALA_2423, SMALA_7306, SMALA_7518, SMALA_8385.

[Menaquinone biosynthesis, futalosine pathway (module M00930, complete in this genome)]
Step 1: Chorismate <=> 3-[(1-Carboxyvinyl)oxy]benzoate. Chorismate <=> 3-[(1-Carboxyvinyl)oxy]benzoate + H2O (R10666, EC 4.2.1.151). Catalysed by chorismate dehydratase: SMALA_4352.
Step 2: 3-[(1-Carboxyvinyl)oxy]benzoate <=> 6-Amino-6-deoxyfutalosine. S-Adenosyl-L-methionine + 3-[(1-Carboxyvinyl)oxy]benzoate + H2O <=> 6-Amino-6-deoxyfutalosine + L-Methionine + HCO3- (R10667, EC 2.5.1.120). Catalysed by aminodeoxyfutalosine synthase: SMALA_0018, SMALA_4340.
Step 3: 6-Amino-6-deoxyfutalosine <=> Futalosine. 6-Amino-6-deoxyfutalosine + H2O <=> Futalosine + Ammonia (R10695, EC 3.5.4.40). Catalysed by aminodeoxyfutalosine deaminase: SMALA_5597.
Step 4: Futalosine <=> Dehypoxanthine futalosine. Futalosine + H2O <=> Dehypoxanthine futalosine + Hypoxanthine (R08587, EC 3.2.2.26). Catalysed by futalosine hydrolase: SMALA_3437.
Step 5: Dehypoxanthine futalosine <=> Cyclic dehypoxanthine futalosine. Dehypoxanthine futalosine + S-Adenosyl-L-methionine <=> Cyclic dehypoxanthine futalosine + 5'-Deoxyadenosine + L-Methionine (R08588, EC 1.21.98.1). Catalysed by cyclic dehypoxanthinyl futalosine synthase: SMALA_4354.
Step 6: Cyclic dehypoxanthine futalosine <=> 1,4-Dihydroxy-6-naphthoate. Cyclic dehypoxanthine futalosine <=> 1,4-Dihydroxy-6-naphthoate + Glycerone (R08589, EC 4.1.99.29). Catalysed by 5,8-dihydroxy-2-naphthoate synthase: SMALA_3438.

[Cyclooctatin biosynthesis, dimethylallyl-PP + isopentenyl-PP => cyclooctatin (module M00921, complete in this genome)]
Step 1: Isopentenyl diphosphate <=> Geranylgeranyl diphosphate. Dimethylallyl diphosphate + Isopentenyl diphosphate <=> Diphosphate + Geranyl diphosphate (R01658, EC 2.5.1.1). Catalysed by geranylgeranyl diphosphate synthase, type I: SMALA_0413, SMALA_0741, SMALA_1618, SMALA_5791, SMALA_6344, SMALA_8484. Then: Geranyl diphosphate + Isopentenyl diphosphate <=> Diphosphate + trans,trans-Farnesyl diphosphate (R02003, EC 2.5.1.10). Catalysed by geranylgeranyl diphosphate synthase, type I: SMALA_0413, SMALA_0741, SMALA_1618, SMALA_5791, SMALA_6344, SMALA_8484. Then: trans,trans-Farnesyl diphosphate + Isopentenyl diphosphate <=> Diphosphate + Geranylgeranyl diphosphate (R02061, EC 2.5.1.29). Catalysed by geranylgeranyl diphosphate synthase, type I: SMALA_0413, SMALA_0741, SMALA_1618, SMALA_5791, SMALA_6344, SMALA_8484.
Step 2: Geranylgeranyl diphosphate <=> Cyclooctat-9-en-7-ol. Geranylgeranyl diphosphate + H2O <=> Cyclooctat-9-en-7-ol + Diphosphate (R10763, EC 4.2.3.146). Catalysed by cyclooctat-9-en-7-ol synthase: SMALA_0742.
Step 3: Cyclooctat-9-en-7-ol <=> Cyclooctat-9-ene-5,7-diol. Cyclooctat-9-en-7-ol + Reduced acceptor + Oxygen <=> Cyclooctat-9-ene-5,7-diol + Acceptor + H2O (R12177, EC 1.14.99.61). Catalysed by cyclooctat-9-en-7-ol 5-monooxygenase: SMALA_0743.
Step 4: Cyclooctat-9-ene-5,7-diol <=> Cyclooctatin. Cyclooctat-9-ene-5,7-diol + Reduced acceptor + Oxygen <=> Cyclooctatin + Acceptor + H2O (R12178, EC 1.14.99.62). Catalysed by cyclooctatin synthase: SMALA_0744.

[Ornithine-ammonia cycle (module M00978, complete in this genome)]
Step 1: Ammonia <=> L-Glutamine. ATP + L-Glutamate + Ammonia <=> ADP + Orthophosphate + L-Glutamine (R00253, EC 6.3.1.2). Catalysed by glutamine synthetase: SMALA_2120, SMALA_2163, SMALA_6373, SMALA_7062.
Step 2: L-Glutamine <=> Carbamoyl phosphate. 2 ATP + L-Glutamine + HCO3- + H2O <=> 2 ADP + Orthophosphate + L-Glutamate + Carbamoyl phosphate (R00575, EC 6.3.5.5). Catalysed by carbamoyl-phosphate synthase large subunit: SMALA_6537; carbamoyl-phosphate synthase small subunit: SMALA_6536.
Step 3: Carbamoyl phosphate <=> L-Citrulline. Carbamoyl phosphate + L-Ornithine <=> Orthophosphate + L-Citrulline (R01398, EC 2.1.3.3). Catalysed by ornithine carbamoyltransferase: SMALA_0089, SMALA_5852.
Step 4: L-Citrulline <=> N-(L-Arginino)succinate. ATP + L-Citrulline + L-Aspartate <=> AMP + Diphosphate + N-(L-Arginino)succinate (R01954, EC 6.3.4.5). Catalysed by argininosuccinate synthase: SMALA_0525, SMALA_6424.
Step 5: N-(L-Arginino)succinate <=> L-Arginine. N-(L-Arginino)succinate <=> Fumarate + L-Arginine (R01086, EC 4.3.2.1). Catalysed by argininosuccinate lyase: SMALA_6425, SMALA_6626, SMALA_7562, SMALA_7772.
Step 6: L-Arginine <=> CO2 + Ammonia. L-Arginine + 2 H2O <=> L-Ornithine + CO2 + 2 Ammonia (R13308, EC 3.5.3.27). Catalysed by arginine dihydrolase: SMALA_7232.

[Ornithine biosynthesis, glutamate => ornithine (module M00028, complete in this genome)]
Step 1: L-Glutamate <=> N-Acetyl-L-glutamate. Acetyl-CoA + L-Glutamate <=> CoA + N-Acetyl-L-glutamate (R00259, EC 2.3.1.1). Catalysed by amino-acid N-acetyltransferase: SMALA_3555; glutamate N-acetyltransferase / amino-acid N-acetyltransferase: SMALA_6410; N-acetylglutamate synthase: SMALA_5086.
Step 2: N-Acetyl-L-glutamate <=> N-Acetyl-L-glutamate 5-phosphate. ATP + N-Acetyl-L-glutamate <=> ADP + N-Acetyl-L-glutamate 5-phosphate (R02649, EC 2.7.2.8). Catalysed by acetylglutamate kinase: SMALA_6411.
Step 3: N-Acetyl-L-glutamate 5-phosphate <=> N-Acetyl-L-glutamate 5-semialdehyde. N-Acetyl-L-glutamate 5-semialdehyde + Orthophosphate + NADP+ <=> N-Acetyl-L-glutamate 5-phosphate + NADPH + H+ (R03443, EC 1.2.1.38). Catalysed by N-acetyl-gamma-glutamyl-phosphate reductase: SMALA_6409.
Step 4: N-Acetyl-L-glutamate 5-semialdehyde <=> N-Acetylornithine. N-Acetylornithine + 2-Oxoglutarate <=> N-Acetyl-L-glutamate 5-semialdehyde + L-Glutamate (R02283, EC 2.6.1.11). Catalysed by acetylornithine/N-succinyldiaminopimelate aminotransferase: SMALA_6412.
Step 5: N-Acetylornithine <=> L-Ornithine. N-Acetylornithine + L-Glutamate <=> L-Ornithine + N-Acetyl-L-glutamate (R02282, EC 2.3.1.35). Catalysed by glutamate N-acetyltransferase / amino-acid N-acetyltransferase: SMALA_6410.

[Guanine ribonucleotide biosynthesis, IMP => GDP,GTP (module M00050, complete in this genome)]
Step 1: IMP <=> Xanthosine 5'-phosphate. IMP + NAD+ + H2O <=> Xanthosine 5'-phosphate + NADH + H+ (R01130, EC 1.1.1.205). Catalysed by IMP dehydrogenase: SMALA_4527, SMALA_4528.
Step 2: Xanthosine 5'-phosphate <=> GMP. ATP + Xanthosine 5'-phosphate + Ammonia <=> AMP + Diphosphate + GMP (R01230, EC 6.3.5.2). Catalysed by GMP synthase (glutamine-hydrolysing): SMALA_1667, SMALA_3371. Alternatively: ATP + Xanthosine 5'-phosphate + L-Glutamine + H2O <=> AMP + Diphosphate + GMP + L-Glutamate (R01231, EC 6.3.5.2). Catalysed by GMP synthase (glutamine-hydrolysing): SMALA_1667, SMALA_3371.
Step 3: GMP <=> GDP. ATP + GMP <=> ADP + GDP (R00332, EC 2.7.4.8). Catalysed by guanylate kinase: SMALA_6541.
Step 4: GDP <=> GTP. ATP + GDP <=> ADP + GTP (R00330, EC 2.7.4.6). Catalysed by nucleoside-diphosphate kinase: SMALA_2611.

[Pyrimidine ribonucleotide biosynthesis, UMP => UDP/UTP,CDP/CTP (module M00052, complete in this genome)]
Step 1: UMP <=> UDP. ATP + UMP <=> ADP + UDP (R00158, EC 2.7.4.22). Catalysed by uridylate kinase: SMALA_5579.
Step 2: UDP <=> UTP. ATP + UDP <=> ADP + UTP (R00156, EC 2.7.4.6). Catalysed by nucleoside-diphosphate kinase: SMALA_2611.
Step 3: UTP <=> CTP. ATP + UTP + Ammonia <=> ADP + Orthophosphate + CTP (R00571, EC 6.3.4.2). Catalysed by CTP synthase: SMALA_1726. Alternatively: ATP + UTP + L-Glutamine + H2O <=> ADP + Orthophosphate + CTP + L-Glutamate (R00573, EC 6.3.4.2). Catalysed by CTP synthase: SMALA_1726.
Step 4: CTP <=> CDP. ATP + CDP <=> ADP + CTP (R00570, EC 2.7.4.6). Catalysed by nucleoside-diphosphate kinase: SMALA_2611.

[Ectoine biosynthesis, aspartate => ectoine (module M00033, complete in this genome)]
Step 1: L-Aspartate <=> 4-Phospho-L-aspartate. Reaction R00480 (SMALA_3708, SMALA_7682), as in step 1 of module M00016.
Step 2: 4-Phospho-L-aspartate <=> L-Aspartate 4-semialdehyde. Reaction R02291 (SMALA_2645, SMALA_3707), as in step 2 of module M00016.
Step 3: L-Aspartate 4-semialdehyde <=> L-2,4-Diaminobutanoate. L-Glutamate + L-Aspartate 4-semialdehyde <=> 2-Oxoglutarate + L-2,4-Diaminobutanoate (R06977, EC 2.6.1.76). Catalysed by diaminobutyrate-2-oxoglutarate transaminase: SMALA_1824, SMALA_5714, SMALA_7683.
Step 4: L-2,4-Diaminobutanoate <=> N(gamma)-Acetyldiaminobutyrate. L-2,4-Diaminobutanoate + Acetyl-CoA <=> N(gamma)-Acetyldiaminobutyrate + CoA (R06978, EC 2.3.1.178). Catalysed by L-2,4-diaminobutyric acid acetyltransferase: SMALA_1823.
Step 5: N(gamma)-Acetyldiaminobutyrate <=> Ectoine. N(gamma)-Acetyldiaminobutyrate <=> H2O + Ectoine (R06979, EC 4.2.1.108). Catalysed by L-ectoine synthase: SMALA_1825.

[NAD biosynthesis, aspartate => quinolinate => NAD (module M00115, complete in this genome)]
Step 1: L-Aspartate <=> Iminoaspartate. L-Aspartate + Oxygen <=> Iminoaspartate + Hydrogen peroxide (R00481, EC 1.4.3.16). Catalysed by L-aspartate oxidase: SMALA_3561.
Step 2: Iminoaspartate <=> Quinolinate. Quinolinate + 2 H2O + Orthophosphate <=> Iminoaspartate + Glycerone phosphate (R04292, EC 2.5.1.72). Catalysed by quinolinate synthase: SMALA_2091.
Step 3: Quinolinate <=> Nicotinate D-ribonucleotide. Nicotinate D-ribonucleotide + Diphosphate + CO2 <=> Quinolinate + 5-Phospho-alpha-D-ribose 1-diphosphate (R03348, EC 2.4.2.19). Catalysed by nicotinate-nucleotide pyrophosphorylase (carboxylating): SMALA_3560.
Step 4: Nicotinate D-ribonucleotide <=> Deamino-NAD+. ATP + Nicotinate D-ribonucleotide <=> Diphosphate + Deamino-NAD+ (R03005, EC 2.7.7.18). Catalysed by nicotinate-nucleotide adenylyltransferase: SMALA_2589.
Step 5: Deamino-NAD+ <=> NAD+. ATP + Deamino-NAD+ + L-Glutamine + H2O <=> AMP + Diphosphate + NAD+ + L-Glutamate (R00257, EC 6.3.5.1). Catalysed by NAD+ synthase (glutamine-hydrolysing): SMALA_2165.

[Coenzyme A biosynthesis, pantothenate => CoA (module M00120, complete in this genome)]
Step 1: Pantothenate <=> D-4'-Phosphopantothenate. ATP + Pantothenate <=> ADP + D-4'-Phosphopantothenate (R03018, EC 2.7.1.33). Catalysed by type I pantothenate kinase: SMALA_4490; type III pantothenate kinase: SMALA_3559.
Step 2: D-4'-Phosphopantothenate <=> (R)-4'-Phosphopantothenoyl-L-cysteine. CTP + D-4'-Phosphopantothenate + L-Cysteine <=> CMP + Diphosphate + (R)-4'-Phosphopantothenoyl-L-cysteine (R04231, EC 6.3.2.5). Catalysed by phosphopantothenoylcysteine decarboxylase / phosphopantothenate---cysteine ligase: SMALA_6543.
Step 3: (R)-4'-Phosphopantothenoyl-L-cysteine <=> Pantetheine 4'-phosphate. (R)-4'-Phosphopantothenoyl-L-cysteine <=> Pantetheine 4'-phosphate + CO2 (R03269, EC 4.1.1.36). Catalysed by phosphopantothenoylcysteine decarboxylase / phosphopantothenate---cysteine ligase: SMALA_6543.
Step 4: Pantetheine 4'-phosphate <=> Dephospho-CoA. ATP + Pantetheine 4'-phosphate <=> Diphosphate + Dephospho-CoA (R03035, EC 2.7.7.3). Catalysed by pantetheine-phosphate adenylyltransferase: SMALA_5533.
Step 5: Dephospho-CoA <=> CoA. ATP + Dephospho-CoA <=> ADP + CoA (R00130, EC 2.7.1.24). Catalysed by dephospho-CoA kinase: SMALA_1917.

[Biotin biosynthesis, pimeloyl-ACP/CoA => biotin (module M00123, complete in this genome)]
Step 1: Pimeloyl-[acyl-carrier protein] <=> 8-Amino-7-oxononanoate. Pimeloyl-[acyl-carrier protein] + L-Alanine <=> 8-Amino-7-oxononanoate + Acyl-carrier protein + CO2 (R10124, EC 2.3.1.47). Catalysed by 8-amino-7-oxononanoate synthase: SMALA_6866.
Step 2: New starting compound: Pimeloyl-CoA <=> 8-Amino-7-oxononanoate. Pimeloyl-CoA + L-Alanine <=> 8-Amino-7-oxononanoate + CoA + CO2 (R03210, EC 2.3.1.47). Catalysed by 8-amino-7-oxononanoate synthase: SMALA_6866.
Step 3: 8-Amino-7-oxononanoate <=> 7,8-Diaminononanoate. S-Adenosyl-L-methionine + 8-Amino-7-oxononanoate <=> S-Adenosyl-4-methylthio-2-oxobutanoate + 7,8-Diaminononanoate (R03231, EC 2.6.1.62). Catalysed by adenosylmethionine---8-amino-7-oxononanoate aminotransferase: SMALA_6864.
Step 4: 7,8-Diaminononanoate <=> Dethiobiotin. ATP + 7,8-Diaminononanoate + CO2 <=> ADP + Orthophosphate + Dethiobiotin (R03182, EC 6.3.3.3). Catalysed by dethiobiotin synthetase: SMALA_6863.
Step 5: Dethiobiotin <=> Biotin. Dethiobiotin + Sulfur donor + 2 S-Adenosyl-L-methionine + 2 e- + 2 H+ <=> Biotin + 2 L-Methionine + 2 5'-Deoxyadenosine (R01078, EC 2.8.1.6). Catalysed by biotin synthase: SMALA_6865.

[Assimilatory sulfate reduction, sulfate => H2S (module M00176, complete in this genome)]
Step 1: Sulfate <=> Adenylyl sulfate. ATP + Sulfate <=> Diphosphate + Adenylyl sulfate (R00529, EC 2.7.7.4). Catalysed by sulfate adenylyltransferase subunit 1: SMALA_5975; sulfate adenylyltransferase subunit 2: SMALA_5976.
Step 2: Adenylyl sulfate <=> 3'-Phosphoadenylyl sulfate. ATP + Adenylyl sulfate <=> ADP + 3'-Phosphoadenylyl sulfate (R00509, EC 2.7.1.25). Catalysed by adenylylsulfate kinase: SMALA_5977.
Step 3: 3'-Phosphoadenylyl sulfate <=> Sulfite. Thioredoxin + 3'-Phosphoadenylyl sulfate <=> Thioredoxin disulfide + Sulfite + Adenosine 3',5'-bisphosphate (R02021, EC 1.8.4.8). Catalysed by phosphoadenosine phosphosulfate reductase: SMALA_5978.
Step 4: Sulfite <=> Hydrogen sulfide. Hydrogen sulfide + 3 NADP+ + 3 H2O <=> Sulfite + 3 NADPH + 3 H+ (R00858, EC 1.8.1.2). Catalysed by sulfite reductase (NADPH) flavoprotein alpha-component: SMALA_0974; anaerobic sulfite reductase subunit B: SMALA_7422. Alternatively: Hydrogen sulfide + 6 Oxidized ferredoxin + 3 H2O <=> Sulfite + 6 Reduced ferredoxin + 6 H+ (R00859, EC 1.8.7.1). Catalysed by sulfite reductase (ferredoxin): SMALA_5980.

[GABA (gamma-Aminobutyrate) shunt (module M00027, complete in this genome)]
Step 1: L-Glutamate <=> 4-Aminobutanoate. L-Glutamate <=> 4-Aminobutanoate + CO2 (R00261, EC 4.1.1.15). Catalysed by glutamate decarboxylase: SMALA_3593.
Step 2: 4-Aminobutanoate <=> Succinate semialdehyde. 4-Aminobutanoate + 2-Oxoglutarate <=> Succinate semialdehyde + L-Glutamate (R01648, EC 2.6.1.19). Catalysed by 4-aminobutyrate aminotransferase: SMALA_6074, SMALA_7375; 4-aminobutyrate aminotransferase / (S)-3-amino-2-methylpropionate transaminase / 5-aminovalerate transaminase: SMALA_5606.
Step 3: Succinate semialdehyde <=> Succinate. Succinate semialdehyde + NAD+ + H2O <=> Succinate + NADH + H+ (R00713, EC 1.2.1.16). Catalysed by succinate-semialdehyde dehydrogenase / glutarate-semialdehyde dehydrogenase: SMALA_3375, SMALA_6229, SMALA_6234, SMALA_7376, SMALA_7631. Alternatively: Succinate semialdehyde + NADP+ + H2O <=> Succinate + NADPH + H+ (R00714, EC 1.2.1.16, 1.2.1.79). Catalysed by succinate-semialdehyde dehydrogenase / glutarate-semialdehyde dehydrogenase: SMALA_3375, SMALA_6229, SMALA_6234, SMALA_7376, SMALA_7631.

[Methionine degradation (module M00035, complete in this genome)]
Step 1: L-Methionine <=> S-Adenosyl-L-methionine. Orthophosphate + Diphosphate + S-Adenosyl-L-methionine <=> ATP + L-Methionine + H2O (R00177, EC 2.5.1.6). Catalysed by S-adenosylmethionine synthetase: SMALA_6544, SMALA_6646.
Step 2: S-Adenosyl-L-methionine <=> S-Adenosyl-L-homocysteine. S-Adenosyl-L-methionine + DNA cytosine <=> S-Adenosyl-L-homocysteine + 5-Methylcytosine in DNA (R04858, EC 2.1.1.37). Catalysed by DNA (cytosine-5)-methyltransferase 1: SMALA_3650, SMALA_4173, SMALA_4174.
Step 3: S-Adenosyl-L-homocysteine <=> L-Homocysteine. S-Adenosyl-L-homocysteine + H2O <=> Adenosine + L-Homocysteine (R00192, EC 3.13.2.1). Catalysed by adenosylhomocysteinase: SMALA_3126.
Step 4: L-Serine + L-Homocysteine <=> L-Cystathionine. L-Serine + L-Homocysteine <=> L-Cystathionine + H2O (R01290, EC 4.2.1.22). Catalysed by cystathionine beta-synthase: SMALA_3191.

[Adenine ribonucleotide biosynthesis, IMP => ADP,ATP (module M00049, complete in this genome)]
Step 1: IMP <=> N6-(1,2-Dicarboxyethyl)-AMP. GTP + IMP + L-Aspartate <=> GDP + Orthophosphate + N6-(1,2-Dicarboxyethyl)-AMP (R01135, EC 6.3.4.4). Catalysed by adenylosuccinate synthase: SMALA_4113.
Step 2: N6-(1,2-Dicarboxyethyl)-AMP <=> AMP. N6-(1,2-Dicarboxyethyl)-AMP <=> Fumarate + AMP (R01083, EC 4.3.2.2). Catalysed by adenylosuccinate lyase: SMALA_6852.
Step 3: AMP <=> ADP. ATP + AMP <=> 2 ADP (R00127, EC 2.7.4.3). Catalysed by adenylate kinase: SMALA_4467.
Step 4: ADP <=> ATP. ATP + NDP <=> ADP + Nucleoside triphosphate (R00331, EC 2.7.4.6). Catalysed by nucleoside-diphosphate kinase: SMALA_2611.

[Betaine biosynthesis, choline => betaine (module M00555, complete in this genome)]
Step 1: Choline <=> Betaine aldehyde. Choline + Oxygen <=> Betaine aldehyde + Hydrogen peroxide (R01022, EC 1.1.3.17). Catalysed by choline oxidase: SMALA_6294.
Step 2: Betaine aldehyde <=> Betaine. Betaine aldehyde + NAD+ + H2O <=> Betaine + NADH + 2 H+ (R02565, EC 1.2.1.8). Catalysed by betaine-aldehyde dehydrogenase: SMALA_0329, SMALA_0691, SMALA_3328, SMALA_5594, SMALA_5599, SMALA_6295. Alternatively: Betaine aldehyde + NADP+ + H2O <=> Betaine + NADPH + 2 H+ (R02566, EC 1.2.1.8). Catalysed by betaine-aldehyde dehydrogenase: SMALA_0329, SMALA_0691, SMALA_3328, SMALA_5594, SMALA_5599, SMALA_6295. Alternatively: Betaine aldehyde + Oxygen + H2O <=> Betaine + Hydrogen peroxide (R08211, EC 1.1.3.17). Catalysed by choline oxidase: SMALA_6294.

[Glycine cleavage system (module M00621, complete in this genome)]
Step 1: Glycine + Lipoylprotein <=> [Protein]-S8-aminomethyldihydrolipoyllysine + CO2 (R03425, EC 1.4.4.2). Catalysed by glycine cleavage system P protein (glycine dehydrogenase): SMALA_0653.
Step 2: [Protein]-S8-aminomethyldihydrolipoyllysine + Tetrahydrofolate <=> Dihydrolipoylprotein + 5,10-Methylenetetrahydrofolate + Ammonia (R04125, EC 2.1.2.10). Catalysed by glycine cleavage system T protein (aminomethyltransferase): SMALA_5441.
Step 3: Dihydrolipoylprotein <=> Lipoylprotein. Dihydrolipoylprotein + NAD+ <=> Lipoylprotein + NADH + H+ (R03815, EC 1.8.1.4). Catalysed by dihydrolipoyl dehydrogenase: SMALA_2103, SMALA_7386.
Step 4: From the substrate of step 2: Glycine + Tetrahydrofolate <=> Ammonia + 5,10-Methylenetetrahydrofolate. Glycine + Tetrahydrofolate + NAD+ <=> 5,10-Methylenetetrahydrofolate + Ammonia + CO2 + NADH + H+ (R01221, EC 1.4.1.27). Catalysed by glycine cleavage system P protein (glycine dehydrogenase): SMALA_0653; dihydrolipoyl dehydrogenase: SMALA_2103, SMALA_7386; glycine cleavage system T protein (aminomethyltransferase): SMALA_5441; glycine cleavage system H protein: SMALA_5440.

[Galactose degradation, Leloir pathway, galactose => alpha-D-glucose-1P (module M00632, complete in this genome)]
Step 1: D-Galactose <=> alpha-D-Galactose (R10619, EC 5.1.3.3). Catalysed by aldose 1-epimerase: SMALA_2400, SMALA_4098.
Step 2: alpha-D-Galactose <=> alpha-D-Galactose 1-phosphate. ATP + alpha-D-Galactose <=> ADP + alpha-D-Galactose 1-phosphate (R01092, EC 2.7.1.6). Catalysed by galactokinase: SMALA_4738.
Step 3: alpha-D-Galactose 1-phosphate + UDP-glucose <=> UDP-alpha-D-galactose + D-Glucose 1-phosphate. UDP-glucose + alpha-D-Galactose 1-phosphate <=> D-Glucose 1-phosphate + UDP-alpha-D-galactose (R00955, EC 2.7.7.12). Catalysed by UDPglucose--hexose-1-phosphate uridylyltransferase: SMALA_4736.
Step 4: UDP-alpha-D-galactose <=> UDP-glucose. UDP-glucose <=> UDP-alpha-D-galactose (R00291, EC 5.1.3.2). Catalysed by UDP-glucose 4-epimerase: SMALA_2526, SMALA_4297, SMALA_4737, SMALA_6329, SMALA_6653, SMALA_7135.

[Leucine biosynthesis, 2-oxoisovalerate => 2-oxoisocaproate (module M00432, complete in this genome)]
Step 1: 3-Methyl-2-oxobutanoic acid + Acetyl-CoA <=> alpha-Isopropylmalate. alpha-Isopropylmalate + CoA <=> Acetyl-CoA + 3-Methyl-2-oxobutanoic acid + H2O (R01213, EC 2.3.3.13). Catalysed by 2-isopropylmalate synthase: SMALA_2550, SMALA_4981, SMALA_5500, SMALA_6596.
Step 2: alpha-Isopropylmalate => (2R,3S)-3-Isopropylmalate. alpha-Isopropylmalate <=> 2-Isopropylmaleate + H2O (R03968, EC 4.2.1.33). Catalysed by 3-isopropylmalate/(R)-2-methylmalate dehydratase large subunit: SMALA_3637, SMALA_3638, SMALA_4984, SMALA_5517, SMALA_6595, SMALA_8367; 3-isopropylmalate/(R)-2-methylmalate dehydratase small subunit: SMALA_3636, SMALA_3639, SMALA_4985, SMALA_5518, SMALA_6594, SMALA_8366. Then: (2R,3S)-3-Isopropylmalate <=> 2-Isopropylmaleate + H2O (R04001, EC 4.2.1.33). Catalysed by 3-isopropylmalate/(R)-2-methylmalate dehydratase large subunit: SMALA_3637, SMALA_3638, SMALA_4984, SMALA_5517, SMALA_6595, SMALA_8367; 3-isopropylmalate/(R)-2-methylmalate dehydratase small subunit: SMALA_3636, SMALA_3639, SMALA_4985, SMALA_5518, SMALA_6594, SMALA_8366.
Step 3: (2R,3S)-3-Isopropylmalate <=> 4-Methyl-2-oxopentanoate. (2R,3S)-3-Isopropylmalate + NAD+ <=> (2S)-2-Isopropyl-3-oxosuccinate + NADH + H+ (R04426, EC 1.1.1.85). Catalysed by 3-isopropylmalate dehydrogenase: SMALA_5498, SMALA_6593. Then: 4-Methyl-2-oxopentanoate + CO2 <=> (2S)-2-Isopropyl-3-oxosuccinate (R01652). Non-enzymatic.

[Lipoic acid biosynthesis, plants and bacteria, octanoyl-ACP => dihydrolipoyl-E2/H (module M00881, complete in this genome)]
Step 1: Octanoyl-[acp] <=> [Lipoyl-carrier protein E2]-N6-octanoyl-L-lysine. Octanoyl-[acp] + Lipoyl-carrier protein E2 <=> [Lipoyl-carrier protein E2]-N6-octanoyl-L-lysine + Acyl-carrier protein (R12427, EC 2.3.1.181). Catalysed by lipoyl(octanoyl) transferase: SMALA_2115.
Step 2: [Lipoyl-carrier protein E2]-N6-octanoyl-L-lysine <=> Enzyme N6-(dihydrolipoyl)lysine. [Lipoyl-carrier protein E2]-N6-octanoyl-L-lysine + [Fe-S] cluster scaffold protein carrying a [4Fe-4S]2+ cluster + 2 S-Adenosyl-L-methionine + 2 Reduced [2Fe-2S] ferredoxin + 8 H+ <=> Enzyme N6-(dihydrolipoyl)lysine + [Fe-S] cluster scaffold protein + 2 Hydrogen sulfide + 4 Fe2+ + 2 L-Methionine + 2 5'-Deoxyadenosine + 2 Oxidized [2Fe-2S] ferredoxin (R12423, EC 2.8.1.8). Catalysed by lipoyl synthase: SMALA_2116.
Step 3: From the substrate of step 1: Octanoyl-[acp] <=> [Glycine cleavage system H]-N6-octanoyl-L-lysine. Octanoyl-[acp] + Glycine cleavage system H <=> [Glycine cleavage system H]-N6-octanoyl-L-lysine + Acyl-carrier protein (R12428, EC 2.3.1.181). Catalysed by lipoyl(octanoyl) transferase: SMALA_2115.
Step 4: [Glycine cleavage system H]-N6-octanoyl-L-lysine <=> Dihydrolipoylprotein. [Glycine cleavage system H]-N6-octanoyl-L-lysine + [Fe-S] cluster scaffold protein carrying a [4Fe-4S]2+ cluster + 2 S-Adenosyl-L-methionine + 2 Reduced [2Fe-2S] ferredoxin + 8 H+ <=> Dihydrolipoylprotein + [Fe-S] cluster scaffold protein + 2 Hydrogen sulfide + 4 Fe2+ + 2 L-Methionine + 2 5'-Deoxyadenosine + 2 Oxidized [2Fe-2S] ferredoxin (R12424, EC 2.8.1.8). Catalysed by lipoyl synthase: SMALA_2116.

[Proline metabolism (module M00972, complete in this genome)]
Step 1: L-Ornithine <=> L-Glutamate 5-semialdehyde. L-Ornithine + 2-Oxoglutarate <=> L-Glutamate 5-semialdehyde + L-Glutamate (R00667, EC 2.6.1.13). Catalysed by ornithine--oxo-acid transaminase: SMALA_3320, SMALA_6350, SMALA_7231.
Step 2: L-Glutamate 5-semialdehyde <=> (S)-1-Pyrroline-5-carboxylate. L-Glutamate 5-semialdehyde <=> (S)-1-Pyrroline-5-carboxylate + H2O (R03314). Non-enzymatic.
Step 3: (S)-1-Pyrroline-5-carboxylate <=> L-Proline. L-Proline + NAD+ <=> (S)-1-Pyrroline-5-carboxylate + NADH + H+ (R01248, EC 1.5.1.2). Catalysed by pyrroline-5-carboxylate reductase: SMALA_4290. Alternatively: L-Proline + NADP+ <=> (S)-1-Pyrroline-5-carboxylate + NADPH + H+ (R01251, EC 1.5.1.2). Catalysed by pyrroline-5-carboxylate reductase: SMALA_4290.
Step 4: L-Proline <=> (S)-1-Pyrroline-5-carboxylate. L-Proline + Quinone <=> (S)-1-Pyrroline-5-carboxylate + Hydroquinone (R01253, EC 1.5.5.2). Catalysed by proline dehydrogenase: SMALA_5494.

[Serine biosynthesis, glycerate-3P => serine (module M00020, complete in this genome)]
Step 1: 3-Phospho-D-glycerate <=> 3-Phosphonooxypyruvate. 3-Phospho-D-glycerate + NAD+ <=> 3-Phosphonooxypyruvate + NADH + H+ (R01513, EC 1.1.1.95). Catalysed by D-3-phosphoglycerate dehydrogenase / 2-oxoglutarate reductase: SMALA_1064, SMALA_5484.
Step 2: 3-Phosphonooxypyruvate <=> O-Phospho-L-serine. O-Phospho-L-serine + 2-Oxoglutarate <=> 3-Phosphonooxypyruvate + L-Glutamate (R04173, EC 2.6.1.52). Catalysed by phosphoserine aminotransferase: SMALA_3421.
Step 3: O-Phospho-L-serine <=> L-Serine. O-Phospho-L-serine + H2O <=> L-Serine + Orthophosphate (R00582, EC 3.1.3.3). Catalysed by phosphoserine phosphatase: SMALA_1757, SMALA_3857.

[Proline biosynthesis, glutamate => proline (module M00015, complete in this genome)]
Step 1: L-Glutamate <=> L-Glutamyl 5-phosphate. ATP + L-Glutamate <=> ADP + L-Glutamyl 5-phosphate (R00239, EC 2.7.2.11). Catalysed by glutamate 5-kinase: SMALA_2597, SMALA_8323.
Step 2: L-Glutamyl 5-phosphate <=> L-Glutamate 5-semialdehyde. L-Glutamate 5-semialdehyde + Orthophosphate + NADP+ <=> L-Glutamyl 5-phosphate + NADPH + H+ (R03313, EC 1.2.1.41). Catalysed by glutamate-5-semialdehyde dehydrogenase: SMALA_2595, SMALA_8322.
Step 3: L-Glutamate 5-semialdehyde <=> (S)-1-Pyrroline-5-carboxylate. L-Glutamate 5-semialdehyde <=> (S)-1-Pyrroline-5-carboxylate + H2O (R03314). Non-enzymatic.
Step 4: (S)-1-Pyrroline-5-carboxylate <=> L-Proline. Reaction R01251 (SMALA_4290), as in step 3 of module M00972.

[Propanoyl-CoA metabolism, propanoyl-CoA => succinyl-CoA (module M00741, complete in this genome)]
Step 1: Propanoyl-CoA <=> (S)-Methylmalonyl-CoA. ATP + Propanoyl-CoA + HCO3- <=> ADP + Orthophosphate + (S)-Methylmalonyl-CoA (R01859, EC 6.4.1.3). Catalysed by propionyl-CoA carboxylase alpha subunit: SMALA_3407; propionyl-CoA carboxylase beta subunit: SMALA_3230; acetyl-CoA/propionyl-CoA/long-chain acyl-CoA carboxylase, biotin carboxylase, biotin carboxyl carrier protein: SMALA_2808, SMALA_1298, SMALA_2896, SMALA_3235; acyl-CoA carboxylase epsilon subunit: SMALA_3231.
Step 2: (S)-Methylmalonyl-CoA <=> (R)-Methylmalonyl-CoA. (R)-Methylmalonyl-CoA <=> (S)-Methylmalonyl-CoA (R02765, EC 5.1.99.1). Catalysed by methylmalonyl-CoA/ethylmalonyl-CoA epimerase: SMALA_5344.
Step 3: (R)-Methylmalonyl-CoA <=> Succinyl-CoA (R00833, EC 5.4.99.2). Catalysed by methylmalonyl-CoA mutase: SMALA_7091, SMALA_7092; methylmalonyl-CoA mutase, N-terminal domain: SMALA_1326, SMALA_3294, SMALA_5360; methylmalonyl-CoA mutase, C-terminal domain: SMALA_1329, SMALA_3350.

[Dissimilatory nitrate reduction, nitrate => ammonia (module M00530, complete in this genome)]
Step 1: Nitrate <=> Nitrite. Nitrite + Acceptor + H2O <=> Nitrate + Reduced acceptor (R00798, EC 1.7.99.-). Catalysed by assimilatory nitrate reductase electron transfer subunit: SMALA_2465; nitrate reductase / nitrite oxidoreductase, alpha subunit: SMALA_7838; nitrate reductase / nitrite oxidoreductase, beta subunit: SMALA_7837; assimilatory nitrate reductase catalytic subunit: SMALA_2449; nitrate reductase gamma subunit: SMALA_7835. Alternatively: Nitrate + Hydroquinone <=> Nitrite + Quinone + H2O (R09497, EC 1.7.5.1). Catalysed by nitrate reductase / nitrite oxidoreductase, alpha subunit: SMALA_7838; nitrate reductase / nitrite oxidoreductase, beta subunit: SMALA_7837; nitrate reductase gamma subunit: SMALA_7835.
Step 2: Nitrite <=> Ammonia. Ammonia + 3 NAD+ + 2 H2O <=> Nitrite + 3 NADH + 3 H+ (R00787, EC 1.7.1.15). Catalysed by nitrite reductase (NADH) large subunit: SMALA_2466; nitrite reductase (NADH) small subunit: SMALA_2467.

[Pyruvate oxidation, pyruvate => acetyl-CoA (module M00307, complete in this genome)]
Step 1: Pyruvate + Thiamin diphosphate => 2-(alpha-Hydroxyethyl)thiamine diphosphate. Pyruvate + Thiamin diphosphate <=> 2-(alpha-Hydroxyethyl)thiamine diphosphate + CO2 (R00014, EC 1.2.4.1, 2.2.1.6). Catalysed by pyruvate dehydrogenase E1 component: SMALA_1055, SMALA_2106, SMALA_2366; acetolactate synthase I/II/III large subunit: SMALA_1383, SMALA_5481, SMALA_5589, SMALA_7986; acetolactate synthase I/III small subunit: SMALA_5482.
Step 2: 2-(alpha-Hydroxyethyl)thiamine diphosphate + Enzyme N6-(lipoyl)lysine <=> [Dihydrolipoyllysine-residue acetyltransferase] S-acetyldihydrolipoyllysine + Thiamin diphosphate (R03270, EC 1.2.4.1). Catalysed by pyruvate dehydrogenase E1 component: SMALA_1055, SMALA_2106, SMALA_2366.
Step 3: [Dihydrolipoyllysine-residue acetyltransferase] S-acetyldihydrolipoyllysine => Acetyl-CoA + Enzyme N6-(dihydrolipoyl)lysine. Acetyl-CoA + Enzyme N6-(dihydrolipoyl)lysine <=> CoA + [Dihydrolipoyllysine-residue acetyltransferase] S-acetyldihydrolipoyllysine (R02569, EC 2.3.1.12). Catalysed by pyruvate dehydrogenase E2 component (dihydrolipoyllysine-residue acetyltransferase): SMALA_2104.
- Alternative to steps 1-3: Pyruvate <=> Acetyl-CoA. Pyruvate + CoA + NAD+ <=> Acetyl-CoA + CO2 + NADH + H+ (R00209, EC 1.2.1.104). Catalysed by pyruvate dehydrogenase E1 component: SMALA_1055, SMALA_2106, SMALA_2366; dihydrolipoyl dehydrogenase: SMALA_2103, SMALA_7386; pyruvate dehydrogenase E2 component (dihydrolipoyllysine-residue acetyltransferase): SMALA_2104. Alternatively: 2 Reduced ferredoxin + Acetyl-CoA + CO2 + 2 H+ <=> 2 Oxidized ferredoxin + Pyruvate + CoA (R01196, EC 1.2.7.11). Catalysed by 2-oxoglutarate/2-oxoacid ferredoxin oxidoreductase subunit alpha: SMALA_4390; 2-oxoglutarate/2-oxoacid ferredoxin oxidoreductase subunit beta: SMALA_4389.
Step 4: Enzyme N6-(dihydrolipoyl)lysine <=> Enzyme N6-(lipoyl)lysine. Reaction R07618 (SMALA_2103, SMALA_7386), as in step 6 of module M00009.

[Phosphatidylethanolamine (PE) biosynthesis, PA => PS => PE (module M00093, complete in this genome)]
Step 1: Phosphatidate <=> CDP-diacylglycerol. CTP + Phosphatidate <=> Diphosphate + CDP-diacylglycerol (R01799, EC 2.7.7.41). Catalysed by phosphatidate cytidylyltransferase: SMALA_3715, SMALA_5581.
Step 2: CDP-diacylglycerol <=> Phosphatidylserine. CDP-diacylglycerol + L-Serine <=> CMP + Phosphatidylserine (R01800, EC 2.7.8.8). Catalysed by CDP-diacylglycerol---serine O-phosphatidyltransferase: SMALA_6095.
Step 3: Phosphatidylserine <=> Phosphatidylethanolamine. Phosphatidylserine <=> Phosphatidylethanolamine + CO2 (R02055, EC 4.1.1.65). Catalysed by phosphatidylserine decarboxylase: SMALA_6096.

[GDP-Man biosynthesis, Fru-6P => GDP-Man (module M01000, complete in this genome)]
Step 1: D-Fructose 6-phosphate <=> D-Mannose 6-phosphate. D-Mannose 6-phosphate <=> D-Fructose 6-phosphate (R00772, EC 5.3.1.8). Catalysed by mannose-6-phosphate isomerase: SMALA_3130.
Step 2: D-Mannose 6-phosphate <=> D-Mannose 1-phosphate (R01818, EC 5.4.2.8). Catalysed by phosphomannomutase: SMALA_3133, SMALA_3243; mannose-1-phosphate guanylyltransferase / phosphomannomutase: SMALA_0663.
Step 3: D-Mannose 1-phosphate <=> GDP-mannose. GTP + D-Mannose 1-phosphate <=> Diphosphate + GDP-mannose (R00885, EC 2.7.7.13). Catalysed by mannose-1-phosphate guanylyltransferase: SMALA_3144; mannose-1-phosphate guanylyltransferase / phosphomannomutase: SMALA_0663.

[Phosphate acetyltransferase-acetate kinase pathway, acetyl-CoA => acetate (module M00579, complete in this genome)]
Step 1: Acetyl-CoA <=> Acetyl phosphate. Acetyl-CoA + Orthophosphate <=> CoA + Acetyl phosphate (R00230, EC 2.3.1.8). Catalysed by phosphate acetyltransferase: SMALA_5368.
Step 2: Acetyl phosphate <=> Acetate. ATP + Acetate <=> ADP + Acetyl phosphate (R00315, EC 2.7.2.1). Catalysed by acetate kinase: SMALA_5367.

[Reductive citrate cycle (Arnon-Buchanan cycle) (module M00173, partly present)]
Step 1: Acetyl-CoA <=> Pyruvate. Reaction R01196 (SMALA_4390, SMALA_4389), as in the alternative to steps 1-3 of module M00307.
Step 2: Pyruvate <=> Phosphoenolpyruvate. ATP + Pyruvate + Orthophosphate <=> AMP + Phosphoenolpyruvate + Diphosphate (R00206, EC 2.7.9.1). Catalysed by pyruvate, orthophosphate dikinase: SMALA_2500.
Step 3: Phosphoenolpyruvate <=> Oxaloacetate. Orthophosphate + Oxaloacetate <=> H2O + Phosphoenolpyruvate + CO2 (R00345, EC 4.1.1.31). Catalysed by phosphoenolpyruvate carboxylase: SMALA_4745.
- Alternative to steps 2-3: Pyruvate <=> Oxaloacetate. ATP + Pyruvate + HCO3- <=> ADP + Orthophosphate + Oxaloacetate (R00344, EC 6.4.1.1). Catalysed by pyruvate carboxylase: SMALA_0237.
Step 4: Oxaloacetate <=> (S)-Malate. Reaction R00342 (SMALA_3333), as in step 10 of module M00009.
